Leptolyngbya_sp.O-77 (paromita98/RECONSTRUCTION-OF-GENOME-SCALE-METABOLIC-MODEL): adenosylcobinamideGDP salvage from cobinamide II
Organism: an organism or community that the file does not name
7 reactions and 2 genes.

1. ATP:cob(I)yrinic acid-a,c-diamide Cobeta-adenosyltransferase, EC 2.5.1.17
   ATP + Cob(I)yrinate diamide ⇌ Triphosphate + Adenosyl cobyrinate diamide  (cytosol)
   Genes: NZ_AP017367_1_3957801_3957199

2. ATP:cobinamide Cobeta-adenosyltransferase, EC 2.5.1.17
   ATP + Cobinamide ⇌ Triphosphate + Adenosyl cobinamide  (cytosol)
   Genes: NZ_AP017367_1_3957801_3957199

3. ATP:cob(I)alamin Co-beta-adenosyltransferase, EC 2.5.1.17
   ATP + Cbl ⇌ Triphosphate + Calomide  (cytosol)
   Genes: NZ_AP017367_1_3957801_3957199

4. adenosylcobyric acid:(R)-1-aminopropan-2-yl phosphate ligase, EC 6.3.1.10
   ATP + Adenosylcobyric acid + (R)-1-Aminopropan-2-yl phosphate → Phosphate + H+ + ADP + Adenosyl cobinamide phosphate  (cytosol)
   Genes: NZ_AP017367_1_2936635_2937549

5. Adenosyl cobinamide phosphate guanyltransferase, EC 2.7.7.62
   GTP + Adenosyl cobinamide phosphate ⇌ PPi + Adenosylcobinamide-GDP  (cytosol)

6. adenosylcobyric acid:(R)-1-aminopropan-2-ol ligase (ADP-forming), EC 6.3.1.10
   ATP + Adenosylcobyric acid + 1-Aminopropan-2-ol → Phosphate + H+ + ADP + Adenosyl cobinamide  (cytosol)
   Genes: NZ_AP017367_1_2936635_2937549

7. cob(I)alamin adenosyltransferase, EC 2.5.1.17
   H2O + ATP + Cbl → PPi + Phosphate + H+ + Calomide  (cytosol)
   Genes: NZ_AP017367_1_3957801_3957199

Genes: NZ_AP017367_1_3957801_3957199, NZ_AP017367_1_2936635_2937549